# Cardiolipin Biosynthesis CL(10:0/12:0/21:0/25:0) (SMP0176649, PW178341)

Organism: Homo sapiens
Category: Metabolic

## Description
Cardiolipin (CL) is an important component of the inner mitochondrial membrane where it constitutes about 20% of the total lipid composition. It is essential for the optimal function of numerous enzymes that are involved in mitochondrial energy metabolism (Wikipedia). Cardiolipin biosynthesis occurs mainly in the mitochondria, but there also exists an alternative synthesis route for CDP-diacylglycerol that takes place in the endoplasmic reticulum. This second route may supplement this pathway. All membrane-localized enzymes are coloured dark green in the image. First, dihydroxyacetone phosphate (or glycerone phosphate) from glycolysis is used by the cytosolic enzyme glycerol-3-phosphate dehydrogenase [NAD(+)] to synthesize sn-glycerol 3-phosphate. Second, the mitochondrial outer membrane enzyme glycerol-3-phosphate acyltransferase esterifies an acyl-group to the sn-1 position of sn-glycerol 3-phosphate to form 1-acyl-sn-glycerol 3-phosphate (lysophosphatidic acid or LPA). Third, the enzyme 1-acyl-sn-glycerol-3-phosphate acyltransferase converts LPA into phosphatidic acid (PA or 1,2-diacyl-sn-glycerol 3-phosphate) by esterifying an acyl-group to the sn-2 position of the glycerol backbone. PA is then transferred to the inner mitochondrial membrane to continue cardiolipin synthesis. Fourth, magnesium-dependent phosphatidate cytidylyltransferase catalyzes the conversion of PA into CDP-diacylglycerol. Fifth, CDP-diacylglycerol--glycerol-3-phosphate 3-phosphatidyltransferase synthesizes phosphatidylglycerophosphate (PGP). Sixth, phosphatidylglycerophosphatase and protein-tyrosine phosphatase dephosphorylates PGP to form phosphatidylglycerol (PG). Last, cardiolipin synthase catalyzes the synthesis of cardiolipin by transferring a phosphatidyl group from a second CDP-diacylglycerol to PG. It requires a divalent metal cation cofactor.

## References
PMID 16678169, PMID 21173190, PMID 22409430, PMID 16460752, PMID 24549054, PMID 7772607, PMID 14702039, PMID 17974005